# Xylene degradation - Paenibacillus sp. JNUCC32
KEGG pathway pajn00622
Organism: Paenibacillus sp. JNUCC32 (Prokaryotes > Bacteria > Bacilli > Paenibacillus)
The steps and any description are KEGG's general ones. This genome's genes are matched to them by orthology.
Only part of this genome's gene assignments is listed here.
Class: Metabolism > Xenobiotics biodegradation and metabolism

[Reactions]
- 4-Methylcatechol => 2-Hydroxy-5-methyl-cis,cis-muconic semialdehyde. 4-Methylcatechol + Oxygen <=> 2-Hydroxy-5-methyl-cis,cis-muconic semialdehyde (R05295, EC 1.13.11.2). Catalysed by catechol 2,3-dioxygenase: JNUCC32_00145.
- 2,3-Dihydroxytoluene => 2-Hydroxy-6-keto-2,4-heptadienoate. 2,3-Dihydroxytoluene + Oxygen <=> 2-Hydroxy-6-keto-2,4-heptadienoate (R04089, EC 1.13.11.2). Catalysed by catechol 2,3-dioxygenase: JNUCC32_00145.
